Phenylalanine, tyrosine and tryptophan biosynthesis in Gardnerella vaginalis
Subsystem of 2702.499 (emmamglass/bacterialvaginosis_interactions), a genome-scale metabolic model of Gardnerella vaginalis. It holds 14 reactions and 13 genes.
The model file names no subsystems; reactions are grouped by the subsystem or pathway that their identifiers have in BiGG, VMH, KEGG or MetaCyc, so a group may be only a fragment of its pathway.
Identifiers like gvh:HMPREF9231_1207 are KEGG genes, often of other species, which seem to stand in for this genome's matching genes.

1. Dahpsyn-Rxn.N, EC 2.5.1.54, 4.1.2.15
   H2O + Phosphoenolpyruvate + D-Erythrose4-phosphate -> DAHP + Phosphate  (cytosol)
   Genes: gvh:HMPREF9231_1207

2. 3-Dehydroquinate-Synthase-Rxn.D, EC 4.2.3.4
   DAHP -> Phosphate + 5-Dehydroquinate  (cytosol)
   Genes: gvg:HMPREF0421_21086

3. 3-DEHYDROQUINATE-DEHYDRATASE-RXN, EC 4.2.1.10
   5-Dehydroquinate <-> 3-Dehydroshikimate + H2O  (cytosol)
   Genes: gvh:HMPREF9231_0451

4. Shikimate 5-Dehydrogenase, EC 1.1.1.25, 1.1.1.282
   Shikimate + NADP <-> NADPH + H+ + 3-Dehydroshikimate  (cytosol)
   Genes: gvg:HMPREF0421_20764

5. L-Arogenate hydro-lyase (decarboxylating), EC 4.2.1.51, 4.2.1.91
   Pretyrosine + H+ -> L-Phenylalanine + H2O + CO2  (cytosol)
   Genes: exm:U719_06275 or bbay:A4V04_08065 or gvg:HMPREF0421_21122 or vbr:A6E01_16510

6. ANPRT, EC 2.4.2.18
   Anthranilate + PRPP -> N-5-phosphoribosyl-anthranilate + PPi + H+  (cytosol)
   Genes: daa:AKL17_1428

7. N-(5-Phospho-beta-D-ribosyl)anthranilate ketol-isomerase, EC 5.3.1.24
   N-5-phosphoribosyl-anthranilate <-> 1-(2-carboxyphenylamino)-1-deoxyribulose 5-phosphate  (cytosol)

8. 1-(2-Carboxyphenylamino)-1-Deoxy-D-Ribulose-5-Phosphate Carboxy-Lyase(Cyclizing), EC 4.1.1.48
   1-(2-carboxyphenylamino)-1-deoxyribulose 5-phosphate + H+ -> H2O + CO2 + Indoleglycerol phosphate  (cytosol)

9. ATP:shikimate 3-phosphotransferase, EC 2.7.1.71
   ATP + Shikimate <-> ADP + H+ + 3-phosphoshikimate  (cytosol)
   Genes: gvg:HMPREF0421_21086

10. 3-Phosphoshikimate 1-Carboxyvinyltransferase, EC 2.5.1.19
   3-phosphoshikimate + Phosphoenolpyruvate -> 5-O--1-Carboxyvinyl-3-phosphoshikimate + Phosphate  (cytosol)
   Genes: gvh:HMPREF9231_0977

11. Chorismate Synthase, EC 4.2.3.5
   5-O--1-Carboxyvinyl-3-phosphoshikimate -> Phosphate + Chorismate  (cytosol)
   Genes: gvh:HMPREF9231_0449

12. Chorismate Mutase, EC 5.4.99.5
   Chorismate -> Prephenate  (cytosol)
   Genes: gvh:HMPREF9231_1339 or gvg:HMPREF0421_21122

13. Prephenate Dehydratase, EC 4.2.1.51, 4.2.1.91
   Prephenate + H+ -> Phenylpyruvate + H2O + CO2  (cytosol)
   Genes: exm:U719_06275 or bbay:A4V04_08065 or gvg:HMPREF0421_21122 or vbr:A6E01_16510

14. Prephenate Dehydrogenase, EC 1.3.1.12
   NAD + Prephenate -> NADH + CO2 + p-hydroxyphenylpyruvate  (cytosol)
   Genes: gvg:HMPREF0421_21121